Organism: Escherichia coli (strain K12)
Category: Metabolite Pathway / Metabolic
Propagated by homology from SMP0000926

## Summary
The biosynthesis of phosphoribosyl pyrophosphate begins as a product of the pentose phosphate and D-ribose 5-phosphate interaction. When catalyzed with a phosphopentomutase, the product is a ribose 1-phosphate. Ribose 1-phosphate can interact spontaneously with ATP resulting in a release of hydrogen ion, ADP and a ribose 1,5-biphosphate. Ribose 1,5-biphosphate is then phosphorylated through a ribose 1,5-bisphosphokinase resulting in the release of ADP and phosphoribosyl pyrophosphate. Phosphoribosyl pyrophosphate will then participate in the purine nucleotides de novo biosynthesis pathway. Alternatively pentose phosphate and D-ribose 5-phosphate's interaction can be phosphorylated through an ATP driven ribose-phosphate diphosphokinase resulting in a release of a hydrogen ion, an AMP and a phosphoribosyl pyrophosphate which will again participate in the purine nucleotides de novo biosynthesis pathway.

Pathway: PRPP Biosynthesis (SMP0425863)